Galactose metabolism in Variovorax paradoxus EPS
Subsystem of KBase model GCF_000184745.1, a genome-scale metabolic model of Variovorax paradoxus EPS. It holds 4 reactions and 12 genes.
The model file names no subsystems; reactions are grouped by the subsystem or pathway that their identifiers have in BiGG, VMH, KEGG or MetaCyc, so a group may be only a fragment of its pathway.

reaction | equation | compartment | EC | gene rule | PMID
ATP:D-tagatose-6-phosphate 1-phosphotransferase | ATP + D-Tagatose 6-phosphate <-> ADP + H+ + D-Tagatose 1,6-biphosphate | cytosol | 2.7.1.11, 2.7.1.144, 2.7.1.56 | VARPA_RS02310 | -
UDPglucose 4-epimerase | UDP-glucose <-> UDP-galactose | cytosol | 5.1.3.2 | VARPA_RS03885 and VARPA_RS03860 and VARPA_RS15230 and VARPA_RS20270 and VARPA_RS15175 and VARPA_RS03870 and VARPA_RS14345 and VARPA_RS15235 and VARPA_RS09520 | -
ATP:2-dehydro-3-deoxy-galactonokinase | ATP + 2-Dehydro-3-deoxy-D-galactonate <-> ADP + H+ + 2-Dehydro-3-deoxy-D-galactonate 6-phosphate | cytosol | 2.7.1.178, 2.7.1.58 | VARPA_RS21255 | -
2-dehydro-3-deoxy-D-galactonate-6-phosphate D-glyceraldehyde-3-phosphate-lyase (pyruvate-forming) | 2-Dehydro-3-deoxy-D-galactonate 6-phosphate <-> Pyruvate + Glyceraldehyde3-phosphate | cytosol | 4.1.2.21, 4.1.2.55 | VARPA_RS21260 | -

Genes: VARPA_RS02310, VARPA_RS03885, VARPA_RS03860, VARPA_RS15230, VARPA_RS20270, VARPA_RS15175, VARPA_RS03870, VARPA_RS14345, VARPA_RS15235, VARPA_RS09520, VARPA_RS21255, VARPA_RS21260